Lysine metabolism in Salmonella enterica subsp enterica serovar Typhimurium str STm2
Subsystem of AGORA2 Salmonella enterica subsp enterica serovar Typhimurium str STm2, a genome-scale metabolic model of Salmonella enterica subsp enterica serovar Typhimurium str STm2, version 2.01. It holds 24 reactions and 25 genes.

1. 2-oxodipate:lipoamide 2-oxidoreductase(decarboxylating and acceptor-succinylating)
   2-oxoadipate(2-) + CoA + NAD+ → CO2 + glutaryl-CoA(5-) + NADH  (cytosol)
   Genes: WP_000972957.1

2. 3-aminobutyryl-CoA ammonia-lyase, EC 4.3.1.14
   L-3-Aminobutyryl-CoA + H+ → crotonoyl-CoA(4-) + Ammonium  (cytosol)
   Genes: WP_000427997.1

3. Lysine biosynthesis AAA pathway 2/AcetylCoA to Lysine
   N2-Acetyl-L-aminoadipyl-delta-phosphate + NADPH → N2-Acetyl-L-aminoadipate semialdehyde + NADP+ + phosphate  (cytosol)
   Genes: B572_RS02560 or WP_001289141.1 or WP_000799940.1

4. N2-(D-1-carboxylethyl)-L-lysine:NADP+ oxidoreductase (L-lysine-forming)
   H2O + Lysopine + NADP+ ⇌ H+ + L-lysine + NADPH + Pyruvate  (cytosol)
   Genes: B572_RS01940 or WP_000412195.1

5. Formation of Homocitrulline
   Carbamoyl phosphate + L-lysine ⇌ H+ + Homocitrulline + phosphate  (cytosol)
   Genes: WP_000395790.1

6. Lysine 2,3-aminomutase (EC 5.4.3.2)
   L-lysine ⇌ (3S)-3,6-Diaminohexanoate  (cytosol)
   Genes: B572_RS17550

7. lysine decarboxylase, EC 4.1.1.18
   H+ + L-lysine → 1,5-Diaminopentane + CO2  (cytosol)
   Genes: WP_001542850.1 or B572_RS17315 or B572_RS12975

8. Cadaverine aminotranferase
   1,5-Diaminopentane + 2-Oxoglutarate → L-glutamate + H2O + H+ + Piperideine  (cytosol)

9. 5-aminopentanoate:2-oxoglutarate aminotransferase, EC 2.6.1.48
   5-Aminopentanoate + 2-Oxoglutarate ⇌ L-glutamate + 5-Oxopentanoate  (cytosol)

10. succinyldiaminopimelate transaminase, EC 2.6.1.17
   2-Oxoglutarate + N-Succinyl-LL-2,6-diaminoheptanedioate ⇌ L-glutamate + N-Succinyl-2-L-amino-6-oxoheptanedioate  (cytosol)
   Genes: 1218144.3.3561_8.peg

11. glutarate-semialdehyde:NAD+ oxidoreductase, EC 1.2.1.20
   H2O + NAD+ + 5-Oxopentanoate ⇌ Glutarate + 2 H+ + NADH  (cytosol)

12. glutaryl-CoA synthetase, EC 6.2.1.6
   ATP + CoA + Glutarate → ADP + glutaryl-CoA(5-) + phosphate  (cytosol)

13. Piperideine dehydrogenase, EC 1.5.1
   2 H2O + NAD+ + Piperideine → 5-Aminopentanoate + H+ + NADH  (cytosol)

14. Lysine racemase
   L-lysine ⇌ D-lysine  (cytosol)
   Genes: B572_RS12460 or B572_RS18560

15. D-2,6-Diaminohexanoic acid 5,6-aminomutase
   D-lysine ⇌ 2,5-Diaminohexanoate  (cytosol)
   Genes: WP_000045268.1

16. 4-hydroxy-tetrahydrodipicolinate synthase
   L-Aspartate 4-semialdehyde + Pyruvate ⇌ 4-hydroxy-tetrahydrodipicolinate + H2O + H+  (cytosol)
   Genes: 1218144.3.2643.peg

17. 4-hydroxy-tetrahydrodipicolinate reductase
   4-hydroxy-tetrahydrodipicolinate + H+ + NADH ⇌ H2O + NAD+ + 2,3,4,5-Tetrahydrodipicolinate  (cytosol)
   Genes: 1218144.3.81.peg

18. tetrahydrodipicolinate succinylase, EC 2.3.1.117
   H2O + Succinyl-CoA + 2,3,4,5-Tetrahydrodipicolinate → CoA + N-Succinyl-2-L-amino-6-oxoheptanedioate  (cytosol)
   Genes: 1218144.3.247.peg

19. N-acetyl-L,L-diaminopimelate deacetylase, EC 3.5.1.47
   H2O + N6-Acetyl-LL-2,6-diaminoheptanedioate ⇌ LL-2,6-Diaminoheptanedioate + Acetate  (cytosol)
   Genes: 1218144.3.4062_17.peg

20. diaminopimelate epimerase, EC 5.1.1.7
   LL-2,6-Diaminoheptanedioate ⇌ meso-2,6-Diaminoheptanedioate  (cytosol)
   Genes: WP_001160671.1 or B572_RS18740

21. diaminopimelate decarboxylase, EC 4.1.1.20
   meso-2,6-Diaminoheptanedioate + H+ → CO2 + L-lysine  (cytosol)
   Genes: 1218144.3.2350_21.peg

22. HMR 6975, EC 2.1.1.43
   S-Adenosyl-L-methionine + Peptidyl-L-lysine → Protein N6-Methyl-L-Lysine + S-Adenosyl-L-homocysteine  (cytosol)
   Genes: B572_RS11875

23. S-Adenosyl-L-Methionine:Cytochrome-C-L-Lysine N6-Methyltransferase, EC 2.1.1.43
   Protein N6-Methyl-L-Lysine + S-Adenosyl-L-methionine → Protein N6,N6-dimethyl-L-lysine + S-Adenosyl-L-homocysteine  (cytosol)
   Genes: B572_RS11875

24. succinyl-diaminopimelate desuccinylase, EC 3.5.1.18
   H2O + N-Succinyl-LL-2,6-diaminoheptanedioate → LL-2,6-Diaminoheptanedioate + Succinate  (cytosol)
   Genes: 1218144.3.2637.peg